Other Amino Acid Metabolism in an organism or community that the file does not name
Subsystem of MYb121 (Mvgnu/glyclact), a genome-scale metabolic model of an organism or community that the file does not name. It holds 3 reactions and 5 genes.
The model file names no subsystems; reactions are grouped by the subsystem or pathway that their identifiers have in BiGG, VMH, KEGG or MetaCyc, so a group may be only a fragment of its pathway.

1. Amidase, EC 3.5.1.4
   Acetamide + H2O => Acetate + Ammonium  (cytosol)
   Genes: IDEJOOOH_01470 or IDEJOOOH_02508
   Rhea 45048, 45049; KEGG R00321; MetaNetX MNXR95815

2. Choline dehydrogenase, EC 1.1.1.1
   Choline + NAD+ => Betaine aldehyde + H+ + NADH  (cytosol)
   Genes: IDEJOOOH_00356 or IDEJOOOH_01608
   Rhea 33051, 33052; KEGG R08557; MetaNetX MNXR96697

3. G glutamyltransferase, EC 2.3.2.2
   L-Alanine + Reduced glutathione => Cys Gly + 5 L Glutamyl L alanine  (cytosol)
   Genes: IDEJOOOH_02976
   MetaNetX MNXR100451